# Glycerolipid metabolism - Psychrobacter sp. G
KEGG pathway pso00561
Organism: Psychrobacter sp. G (Prokaryotes > Bacteria > other Gammaproteobacteria > Psychrobacter)
Projected from a reference pathway through KEGG orthologs, so not all of it need apply to this organism.
Class: Metabolism > Lipid metabolism

Acylglycerol degradation (module M00098, partly present)
1. Triacylglycerol => 1,2-Diacyl-sn-glycerol. Triacylglycerol + H2O <=> 1,2-Diacyl-sn-glycerol + Fatty acid (R02250, EC 3.1.1.3). Catalysed by triacylglycerol lipase: PSYCG_02490.
2. 1,2-Diacyl-sn-glycerol => 1-Acylglycerol. 1,2-Diacyl-sn-glycerol + H2O <=> 1-Acylglycerol + Fatty acid (R02687, EC 3.1.1.3). Catalysed by triacylglycerol lipase: PSYCG_02490.
3. 1-Acylglycerol => Glycerol. Reaction R01351. No gene is listed for this step.

Further reactions
sn-Glycerol 3-phosphate => 1-Acyl-sn-glycerol 3-phosphate. sn-Glycerol 3-phosphate + Acyl-CoA <=> 1-Acyl-sn-glycerol 3-phosphate + CoA (R00851, EC 2.3.1.15). Catalysed by glycerol-3-phosphate O-acyltransferase: PSYCG_00930.
1,2-Diacyl-sn-glycerol => Triacylglycerol. Triacylglycerol + CoA <=> 1,2-Diacyl-sn-glycerol + Acyl-CoA (R02251, EC 2.3.1.20). Catalysed by wax synthase / diacylglycerol O-acyltransferase: PSYCG_01460.
Glycerol => sn-Glycerol 3-phosphate. ATP + Glycerol <=> ADP + sn-Glycerol 3-phosphate (R00847, EC 2.7.1.30). Catalysed by glycerol kinase: PSYCG_05450.
1,2-Diacyl-sn-glycerol => Phosphatidate. ATP + 1,2-Diacyl-sn-glycerol <=> ADP + Phosphatidate (R02240, EC 2.7.1.107). Catalysed by diacylglycerol kinase (ATP): PSYCG_06510.
D-Glyceraldehyde <=> D-Glycerate. D-Glyceraldehyde + NAD+ + H2O <=> D-Glycerate + NADH + H+ (R01752, EC 1.2.1.3). Catalysed by aldehyde dehydrogenase (NAD+): PSYCG_05320.
D-Glycerate => 2-Phospho-D-glycerate. D-Glycerate + ATP <=> 2-Phospho-D-glycerate + ADP (R08572, EC 2.7.1.165). Catalysed by glycerate 2-kinase: PSYCG_05365.
